Reactions with no subsystem in an organism or community that the file does not name (part 3 of 3)
Subsystem of S79_minglc_871_04-11-2021 (andreas-wagner-uzh/community-assembly-2022), a genome-scale metabolic model of an organism or community that the file does not name. It holds 722 reactions.

452. ijo1366_ECOLI_183_DHQTi
   3dhq → H2O + 3dhsk  (cytosol)

453. ijo1366_ECOLI_465_NDPK8
   ATP + dadp ⇌ ADP + dATP  (cytosol)

454. ijo1366_ECOLI_666_NTPP5
   H2O + dATP → PPi + H+ + damp  (cytosol)

455. dATP:D-hexose 6-phosphotransferase (R02850)
   dATP + D-Hexose ⇌ dadp + D-Hexose 6-phosphate  (cytosol)

456. Phosphomannomutase (ijo1366_PMANM)
   man1p ⇌ man6p  (cytosol)

457. ijo1366_ECOLI_649_NTPP4
   H2O + CTP → PPi + CMP + H+  (cytosol)

458. ijo1366_ECOLI_647_DASYN181
   CTP + H+ + 1,2-dioctadec-11-enoyl-sn-glycerol 3-phosphate → PPi + CDP-1,2-dioctadec-11-enoylglycerol  (cytosol)

459. ijo1366_ECOLI_818_GLUPRT
   H2O + L-Glutamine + PRPP → PPi + L-Glutamate + 5-Phosphoribosylamine  (cytosol)

460. ijo1366_ECOLI_488_PRAIS
   ATP + fpram → ADP + Phosphate + 2 H+ + air  (cytosol)

461. ijo1366_ECOLI_364_AMPMS2
   H2O + NAD + air → NADH + 2 for + 3 H+ + 4ampm  (cytosol)

462. ijo1366_ECOLI_251_PMPK
   ATP + 4ampm → ADP + 2mahmp  (cytosol)

463. 2-Acetolactate pyruvate-lyase (carboxylating) (R03050)
   Pyruvate + 2-Hydroxyethyl-ThPP → TPP + ALCTT  (cytosol)

464. ijo1366_ECOLI_1028_TRPAS2
   H2O + L-Tryptophan ⇌ Pyruvate + indole + NH3  (cytosol)

465. ijo1366_ECOLI_414_ANPRT
   anth + PRPP → PPi + pran  (cytosol)

466. ijo1366_ECOLI_1125_PRAIi
   pran → 2cpr5p  (cytosol)

467. ijo1366_ECOLI_125_IGPS
   H+ + 2cpr5p → H2O + CO2 + 3ig3p  (cytosol)

468. ijo1366_ECOLI_217_TRPS3
   3ig3p → indole + DL-Glyceraldehyde 3-phosphate  (cytosol)

469. ECOLI_1132_TKT1
   ribose-5-phosphate + D-Xylulose5-phosphate ⇌ C00281 + DL-Glyceraldehyde 3-phosphate  (cytosol)

470. ECOLI_1141_S7PI
   C00281 → gmhep7p  (cytosol)

471. ijo1366_ECOLI_1149_TGBPA
   D-Tagatose 1,6-biphosphate ⇌ Glycerone-phosphate + DL-Glyceraldehyde 3-phosphate  (cytosol)

472. ijo1366_ECOLI_751_FCLPA
   fc1p ⇌ Glycerone-phosphate + lald-L  (cytosol)

473. ijo1366_ECOLI_687_MGSA
   Glycerone-phosphate → Phosphate + mthgxl  (cytosol)

474. ijo1366_ECOLI_859_LGTHL
   GSH + mthgxl → lgt-S  (cytosol)

475. ijo1366_ECOLI_688_QULNS
   Glycerone-phosphate + iasp → 2 H2O + Phosphate + quln  (cytosol)

476. ijo1366_ECOLI_33_NNDPR
   2 H+ + PRPP + quln → CO2 + PPi + Nicotinate ribonucleotide  (cytosol)

477. ijo1366_ECOLI_519_NNATr
   ATP + H+ + Nicotinate ribonucleotide ⇌ PPi + dnad  (cytosol)

478. ijo1366_ECOLI_472_NADS1
   ATP + dnad + NH3 → NAD + PPi + AMP + H+  (cytosol)

479. ijo1366_ECOLI_951_LCADi
   H2O + NAD + lald-L → NADH + 2 H+ + lac-L  (cytosol)

480. ijo1366_ECOLI_777_GAPD
   NAD + Phosphate + DL-Glyceraldehyde 3-phosphate ⇌ NADH + H+ + 1,3-Bisphospho-D-glycerate  (cytosol)

481. ijo1366_ECOLI_241_PGK
   ATP + 3pg ⇌ ADP + 1,3-Bisphospho-D-glycerate  (cytosol)

482. Transketolase (ijo1366_TKT1)
   ribose-5-phosphate + D-Xylulose5-phosphate ⇌ DL-Glyceraldehyde 3-phosphate + s7p  (cytosol)

483. ijo1366_R05645
   s7p → gmhep7p  (cytosol)

484. ijo1366_ECOLI_619_CHORM
   chor → pphn  (cytosol)

485. ijo1366_ECOLI_924_PPNDH
   H+ + pphn → H2O + CO2 + phpyr  (cytosol)

486. PABB (R05552)
   NH3 + chor ⇌ H2O + 4adcho  (cytosol)

487. ijo1366_ECOLI_249_ADCL
   4adcho → Pyruvate + H+ + 4abz  (cytosol)

488. ijo1366_ECOLI_617_CHRPL
   chor → Pyruvate + 4hbz  (cytosol)

489. ijo1366_ECOLI_255_HBZOPT
   4hbz + octdp → PPi + 3ophb  (cytosol)

490. ijo1366_ECOLI_239_OPHBDC
   H+ + 3ophb → CO2 + 2-Octaprenylphenol  (cytosol)

491. ijo1366_ECOLI_169_OPHHX
   0.5 O2 + 2-Octaprenylphenol → 2-Octaprenyl-6-hydroxyphenol  (cytosol)

492. ijo1366_ECOLI_170_OPHHX3
   3 H2O + 2 ATP + NAD + 2-Octaprenylphenol → NADH + 2 ADP + 2 Phosphate + 3 H+ + 2-Octaprenyl-6-hydroxyphenol  (cytosol)

493. ijo1366_ECOLI_405_AGM3PH
   H2O + N-Acetyl-D-glucosamine(anhydrous)N-Acetylmuramyl-tripeptide → N-Acetyl-D-glucosamine + 1,6-anhydrous-N-Acetylmuramyl-tripeptide  (cytosol)

494. L-phenylalanine,NADPH:oxygen oxidoreductase (N-hydroxylating,decarboxylating) (R08652)
   2 NADPH + 2 O2 + L-Phenylalanine + 2 H+ → 3 H2O + 2 NADP + CO2 + (Z)-Phenylacetaldehyde oxime  (cytosol)

495. ijo1366_ECOLI_520_NMNAT
   ATP + H+ + Nicotinamide ribonucleotide → NAD + PPi  (cytosol)

496. ijo1366_ECOLI_1050_FALDH2
   NAD + Hydroxymethylglutathione ⇌ NADH + H+ + Sfglutth  (cytosol)

497. ijo1366_ECOLI_148_LPLIPAL2A161
   2-hexadec-9-enoyl-sn-glycerol 3-phosphate + H2O → 2 H+ + Glycerol-3-phosphate + Hexadecenoate (n-C16:1)  (cytosol)

498. ijo1366_ECOLI_837_G3PD6
   Glycerol-3-phosphate + mql7 → Glycerone-phosphate + Menaquinol  (cytosol)

499. ijo1366_ECOLI_886_TMAOR1
   H+ + tmao + Menaquinol → H2O + tma + mql7  (cytosol)

500. ijo1366_ECOLI_441_ASPO4
   L-Aspartate + mql7 → H+ + Menaquinol + iasp  (cytosol)

501. Acyl-phosphate:glycerol-3-phosphate acyltransferase (C18:0) (ijo1366_APG3PAT180)
   Glycerol-3-phosphate + Octadecanoyl-phosphate (n-C18:0) → 1-octadecanoyl-sn-glycerol 3-phosphate + Phosphate + H+  (cytosol)

502. sn-Glycerol-3-phosphate:D-glucose 6-phosphotransferase (R00850)
   D-Glucose + Glycerol-3-phosphate ⇌ D-glucose-6-phosphate + glyc  (cytosol)

503. trehalose 6-phosphate:phosphate b-D-glucosyltransferase (R05767)
   Phosphate + tre6p ⇌ D-glucose-6-phosphate + beta-D-Glucose 1-phosphate  (cytosol)

504. ijo1366_ECOLI_785_G6PDH2r
   NADP + D-glucose-6-phosphate ⇌ NADPH + H+ + 6pgl  (cytosol)

505. glycerol-1-phosphate phosphohydrolase (R07298)
   H2O + DL-Glyceryl 1-phosphate ⇌ Phosphate + glyc  (cytosol)

506. Glycerol hydro-lyase (R01048)
   glyc → H2O + Lactaldehyde  (cytosol)

507. ijo1366_ECOLI_605_PGSA180
   Glycerol-3-phosphate + CDP-1,2-dioctadecanoylglycerol → CMP + H+ + Phosphatidylglycerophosphate (dioctadecanoyl, n-C18:0)  (cytosol)

508. ijo1366_ECOLI_835_G3PT
   H2O + Glycerol-3-phosphate → Phosphate + glyc  (cytosol)

509. sn-glycerol-3-phosphate:NADP+ 1-oxidoreductase (R00845)
   NADP + Glycerol-3-phosphate ⇌ NADPH + H+ + Glyceraldehyde3-phosphate  (cytosol)

510. glutathione:NAD+ oxidoreductase (R00094)
   NAD + 2 GSH ⇌ NADH + H+ + gthox  (cytosol)

511. ijo1366_ECOLI_1061_IPDDI
   ipdp ⇌ dmpp  (cytosol)

512. ijo1366_ECOLI_707_DMATT
   ipdp + dmpp → PPi + Geranyldiphosphate  (cytosol)

513. ijo1366_ECOLI_853_GRTT
   ipdp + Geranyldiphosphate → PPi + Farnesyldiphosphate  (cytosol)

514. ECOLI_768_UDCPDPS
   8 ipdp + Farnesyldiphosphate → 8 PPi + C03543  (cytosol)

515. ECOLI_1031_UDCPDP
   H2O + C03543 → Phosphate + H+ + Undecaprenylphosphate  (cytosol)

516. ijo1366_ECOLI_767_OCTDPS
   5 ipdp + Farnesyldiphosphate → 5 PPi + octdp  (cytosol)

517. ditrans,dicis-pentaprenyl-diphosphate:isopentenyl-diphosphatepentaprenylcistransferase (R08749)
   ipdp + ditrans,dicis-Pentaprenyl diphosphate ⇌ PPi + ditrans,tricis-Hexaprenyl diphosphate  (cytosol)

518. ijo1366_ECOLI_703_NTPP10
   H2O + ditp → PPi + H+ + dimp  (cytosol)

519. rxn04408 (R06553)
   Naringenin ⇌ 2 H+ + Genistein  (cytosol)

520. ijo1366_ECOLI_3_PPBNGS
   2 5aop → 2 H2O + H+ + ppbng  (cytosol)

521. ijo1366_ECOLI_934_HMBS
   H2O + 4 ppbng → Hydroxymethylbilane + 4 NH3  (cytosol)

522. ijo1366_ECOLI_1048_UPP3S
   Hydroxymethylbilane → H2O + UroporphyrinogenIII  (cytosol)

523. ijo1366_ECOLI_39_UPPDC1
   4 H+ + UroporphyrinogenIII → 4 CO2 + cpppg3  (cytosol)

524. ijo1366_ECOLI_635_CPPPGO
   O2 + 2 H+ + cpppg3 → 2 H2O + 2 CO2 + pppg9  (cytosol)

525. Thiamin:oxygen 5-oxidoreductase (R02132)
   H2O + 2 O2 + thm ⇌ 2 H2O2 + Thiamin acetic acid  (cytosol)

526. Phenol sulfate sulfohydrolase (R01243)
   H2O + Arylsulfate ⇌ Sulfate + Phenol  (cytosol)

527. ijo1366_ECOLI_253_HOPNTAL
   4h2opntn → Pyruvate + Acetaldehyde  (cytosol)

528. 2',4,4',6'-tetrahydroxychalcone:oxygen oxidoreductase (R07224)
   O2 + Isosalipurpol ⇌ H2O + Aureusidin  (cytosol)

529. 4,4-dimethyl-5a-cholest-7-en-3b-ol,hydrogen-donor:oxygen (R05738)
   NADPH + O2 + H+ + 3beta-Hydroxy-4beta-methyl-5alpha-cholest-7-ene-4alpha-carbaldehyde ⇌ H2O + NADP + 3beta-Hydroxy-4beta-methyl-5alpha-cholest-7-ene-4alpha-carboxylate  (cytosol)

530. ijo1366_ECOLI_1058_GLCTR1
   udpg + Inner core oligosaccharide lipid A (E coli) → udp + H+ + Glucosyl-inner core oligosaccharide lipid A  (cytosol)

531. ijo1366_ECOLI_250_HMPK1
   ATP + 4ahmmp → ADP + H+ + 4ampm  (cytosol)

532. ijo1366_ECOLI_885_MMCD
   H+ + mmcoa-S → CO2 + Propionyl-CoA  (cytosol)

533. ijo1366_ECOLI_1140_RBP4E
   L-ribulose-5-phosphate ⇌ D-Xylulose5-phosphate  (cytosol)

534. ijo1366_ECOLI_1139_RPE
   ru5p-D ⇌ D-Xylulose5-phosphate  (cytosol)

535. ijo1366_ECOLI_743_ACOAD8f
   FAD + stcoa ⇌ fadh2 + Trans-Octadec-2-enoyl-CoA  (cytosol)

536. 3-cis-2-trans-enoyl-CoA isomerase (ijo1366_CTECOAI8)
   Octadecenoyl-CoA (n-C18:1CoA) ⇌ Trans-Octadec-2-enoyl-CoA  (cytosol)

537. ijo1366_ECOLI_972_NADPPPS
   H2O + NADP → NAD + Phosphate  (cytosol)

538. ijo1366_ECOLI_448_ADNCYC
   ATP → PPi + camp  (cytosol)

539. di-trans,poly-cis-decaprenyl-diphosphate:isopentenyl-diphosphate (R07269)
   ipdp + all trans Decaprenyl diphosphate ⇌ PPi + udcpdp  (cytosol)

540. Undecaprenyl-diphosphatase (ijo1366_UDCPDP)
   H2O + udcpdp → Phosphate + H+ + Undecaprenylphosphate  (cytosol)

541. ijo1366_ECOLI_489_HEX7
   ATP + fru → ADP + H+ + D-fructose-6-phosphate  (cytosol)

542. rxn11621 (R04790)
   NADPH + O2 + H+ + 5-Cholestene ⇌ H2O + NADP + 5,6alpha-Epoxy-5alpha-cholestane  (cytosol)

543. ijo1366_ECOLI_572_XYLK
   ATP + xylu-D → ADP + H+ + D-Xylulose5-phosphate  (cytosol)

544. ijo1366_ECOLI_442_ASPO6
   O2 + L-Aspartate → H2O2 + H+ + iasp  (cytosol)

545. ijo1366_ECOLI_1091_MNNH
   mana → H2O + 2ddglcn  (cytosol)

546. ijo1366_ECOLI_922_ORNDC
   H+ + orn → CO2 + Putrescine  (cytosol)

547. ECOLI_478_URIDK2r
   ATP + dump ⇌ ADP + dudp  (cytosol)

548. ijo1366_ECOLI_78_DAPE
   26dap-LL ⇌ 26dap-M  (cytosol)

549. ijo1366_ECOLI_80_DAPDC
   H+ + 26dap-M → CO2 + L-Lysine  (cytosol)

550. ijo1366_ECOLI_879_LYSDC
   L-Lysine + H+ → CO2 + 15dap  (cytosol)

551. 2-aminophenol:oxygen oxidoreductase (R08762)
   O2 + 2 o-Aminophenol ⇌ 2 H2O + 2 1,2-Benzoquinone monoimine  (cytosol)

552. 6-iminocyclohexa-2,4-dienone oxidoreductase (dimerizing) (R08763)
   2 1,2-Benzoquinone monoimine ⇌ 2 H+ + Isophenoxazine  (cytosol)

553. Cyclic pyranopterin monophosphate synthase (ijo1366_CPMPS)
   H2O + GTP → PPi + Cyclic pyranopterin monophosphate; C18239  (cytosol)

554. Methylenediurea aminohydrolase (R05169)
   2 H2O + Methylenediurea ⇌ CO2 + 2 NH3 + N-(Hydroxymethyl)urea  (cytosol)

555. ijo1366_ECOLI_783_GPDDA3
   H2O + g3ps → L-Serine + H+ + Glycerol-3-phosphate  (cytosol)

556. L-serine:NAD+ oxidoreductase (deaminating) (R00581)
   H2O + NAD + L-Serine ⇌ NADH + NH3 + H+ + hpyr  (cytosol)

557. Pyrophosphate:L-serine O-phosphotransferase (R00584)
   PPi + L-Serine ⇌ Phosphate + pser-L  (cytosol)

558. ijo1366_ECOLI_522_SERASr
   ATP + L-Serine + H+ ⇌ PPi + L-seryl-AMP  (cytosol)

559. ijo1366_ECOLI_37_ENTCS
   3 23dhba + 3 L-seryl-AMP → 6 AMP + 9 H+ + Enterochelin  (cytosol)

560. 3-Methylbutanol:NADP oxidoreductase (R05686)
   NADP + Isoamyl alcohol ⇌ NADPH + H+ + 3-Methylbutanal  (cytosol)

561. Aryl-alcohol:oxygen oxidoreductase (R01491)
   O2 + Phenylcarbinol ⇌ H2O2 + Benzaldehyde  (cytosol)

562. ECOLI_705_DKMPPD
   H2O + O2 + 2,3-diketo-5-methylthio-1-phosphopentane → 2kmb + Phosphate + for + 2 H+  (cytosol)

563. ijo1366_ECOLI_262_PRASCS
   ATP + L-Aspartate + 5aizc → ADP + Phosphate + H+ + 25aics  (cytosol)

564. GTP:GTP guanylyltransferase (R00012)
   2 GTP ⇌ PPi + gp4g  (cytosol)

565. NADPH:N-hydroxy-2-acetamidofluorene N-oxidoreductase (R04047)
   H2O + NADP + 2-Acetamidofluorene ⇌ NADPH + H+ + N-Hydroxy-2-acetamidofluorene  (cytosol)

566. NADH:N-hydroxy-2-acetamidofluorene N-oxidoreductase (R04046)
   H2O + NAD + 2-Acetamidofluorene ⇌ NADH + H+ + N-Hydroxy-2-acetamidofluorene  (cytosol)

567. ECOLI_13_ARBTNR2
   2 arbtn + Reduced FMN → 2 Fe2+ + fmn + 2 H+ + 2 Aerobactin minus Fe3  (cytosol)

568. ijo1366_ECOLI_486_FMNAT
   ATP + fmn + H+ → PPi + FAD  (cytosol)

569. ijo1366_ECOLI_139_NADH9
   NADH + H+ + 2dmmq8 → 2-Demethylmenaquinol 8 + NAD  (cytosol)

570. 3-hydroxyacyl-CoA dehydrogenase (3-oxotetradecanoyl-CoA) (ijo1366_HACD6)
   NADH + H+ + 3otdcoa ⇌ NAD + 3htdcoa  (cytosol)

571. ijo1366_ECOLI_930_PSD180
   H+ + Phosphatidylserine (dioctadecanoyl, n-C18:0) → CO2 + Phosphatidylethanolamine (dioctadecanoyl, n-C18:0)  (cytosol)

572. ijo1366_ECOLI_550_PYDXK
   ATP + pydx → ADP + Pyridoxal phosphate + H+  (cytosol)

573. Dihydroneopterin aldolase reversible (ijo1366_DHNPA2r)
   dhnpt ⇌ 6-hydroxymethyl dihydropterin + gcald  (cytosol)

574. ijo1366_ECOLI_798_GCALDD
   H2O + NAD + gcald → NADH + 2 H+ + glyclt  (cytosol)

575. ijo1366_ECOLI_846_GLYCTO2
   glyclt + Q → glx + QH2  (cytosol)

576. ijo1366_ECOLI_28_GLXCL
   2 glx + H+ → CO2 + 2h3oppan  (cytosol)

577. ijo1366_ECOLI_147_TRSARr
   NADH + H+ + 2h3oppan ⇌ NAD + glyc-R  (cytosol)

578. L-phenylalanine,tetrahydrobiopterin:oxygen (R07211)
   O2 + L-Phenylalanine + Tetrahydrobiopterin ⇌ L-Tyrosine + 4a-Hydroxytetrahydrobiopterin  (cytosol)

579. 4a-hydroxytetrahydrobiopterin hydro-lyase (R04734)
   4a-Hydroxytetrahydrobiopterin ⇌ H2O + Dihydrobiopterin  (cytosol)

580. ijo1366_ECOLI_793_GLTPD
   NAD + galt1p ⇌ NADH + H+ + tag6p-D  (cytosol)

581. 1,4-dihydroxy-2-napthoyl-CoA thioesterase (ijo1366_DHNCOAT)
   H2O + 14dhncoa → CoA + H+ + 1-4-Dihydroxy-2-naphthoate  (cytosol)

582. ijo1366_ECOLI_179_IPPMIa
   3c2hmp ⇌ H2O + 2ippm  (cytosol)

583. ijo1366_ECOLI_1040_XTSNH
   H2O + xtsn → rib-D + xan  (cytosol)

584. ijo1366_ECOLI_573_XYLK2
   ATP + xylu-L → ADP + H+ + xu5p-L  (cytosol)

585. Cob(I)alamin adenosyltransferase (ijo1366_CBLAT)
   ATP + H+ + cbl1 ⇌ adocbl + Triphosphate  (cytosol)

586. Inorganic triphosphatase (ijo1366_PPA2)
   H2O + Triphosphate → Phosphate + PPi + H+  (cytosol)

587. ijo1366_ECOLI_923_OMPDC
   H+ + orot5p → CO2 + ump  (cytosol)

588. ijo1366_ECOLI_454_CBMKr
   ATP + CO2 + NH3 ⇌ ADP + 2 H+ + cbp  (cytosol)

589. ijo1366_ECOLI_437_ASPCT
   L-Aspartate + cbp → Phosphate + H+ + cbasp  (cytosol)

590. ijo1366_ECOLI_694_DHORTS
   H2O + dhor-S ⇌ H+ + cbasp  (cytosol)

591. dTDP-D-galactose:NAD+ 6-oxidoreductase (R03826)
   H2O + 2 NAD + dTDP-galactose ⇌ 2 NADH + 2 H+ + dTDP-D-galacturonate  (cytosol)

592. ijo1366_ECOLI_891_NHFRBO
   NADH + H+ + 2 no → H2O + NAD + n2o  (cytosol)

593. ijo1366_ECOLI_1112_PDX5POi
   O2 + pdx5p → Pyridoxal phosphate + H2O2  (cytosol)

594. ijo1366_ECOLI_391_ALLTAMH
   2 H2O + 2 H+ + alltt → CO2 + urdglyc + 2 NH3  (cytosol)

595. Methylenediurea aminohydrolase (R05170)
   H2O + Methylenediurea ⇌ NH3 + N-(Carboxyaminomethyl)urea  (cytosol)

596. ijo1366_ECOLI_121_LPLIPAL2G181
   2-Acyl-sn-glycero-3-phosphoglycerol (n-C18:1) + H2O → H+ + Glycerophosphoglycerol + Octadecenoate (n-C18:1)  (cytosol)

597. ECOLI_22_FECRMR2
   2 fecrm + Reduced FMN → 2 Fe2+ + fmn + 2 H+ + 2 fecrm-un  (cytosol)

598. ijo1366_ECOLI_1023_FACOAE141
   H2O + Tetradecenoyl-CoA (n-C14:1CoA) → CoA + H+ + Tetradecenoate (n-C14:1)  (cytosol)

599. NADH:4-nitroquinoline-N-oxide oxidoreductase (R04228)
   2 NADH + 2 H+ + 4-Nitroquinoline 1-oxide ⇌ H2O + 2 NAD + 4-Hydroxyaminoquinoline N-oxide  (cytosol)

600. NADPH:4-nitroquinoline-N-oxide oxidoreductase (R04229)
   2 NADPH + 2 H+ + 4-Nitroquinoline 1-oxide ⇌ H2O + 2 NADP + 4-Hydroxyaminoquinoline N-oxide  (cytosol)

601. ijo1366_ECOLI_609_CDAPPA141
   H2O + CDP-1,2-ditetradec-7-enoylglycerol → CMP + 2 H+ + 1,2-ditetradec-7-enoyl-sn-glycerol 3-phosphate  (cytosol)

602. ijo1366_ECOLI_969_SGSAD
   H2O + NAD + sucgsa → NADH + 2 H+ + sucglu  (cytosol)

603. ijo1366_ECOLI_1020_SGDS
   H2O + sucglu → L-Glutamate + Succinate  (cytosol)

604. ijo1366_ECOLI_563_TMK
   ATP + thm → ADP + H+ + thmmp  (cytosol)

605. ijo1366_ECOLI_570_NDPK2
   ATP + udp ⇌ ADP + UTP  (cytosol)

606. ijo1366_ECOLI_1036_NTPP8
   H2O + UTP → PPi + H+ + ump  (cytosol)

607. ijo1366_ECOLI_284_AACTOOR
   H2O + O2 + aact → H2O2 + mthgxl + NH3  (cytosol)

608. ijo1366_ECOLI_352_AGMHE
   adphep-DD → adphep-LD  (cytosol)

609. rxn02735 (R03879)
   NADP + UDP-L-rhamnose ⇌ NADPH + H+ + UDP-4-oxo-6-deoxy-D-glucose  (cytosol)

610. PPTT (R05613)
   ipdp + pendp → PPi + all-trans-Hexaprenyl diphosphate  (cytosol)

611. ijo1366_ECOLI_1032_UPLA4FNF
   H2O + Undecaprenyl phosphate-4-amino-4-formyl-L-arabinose → for + Undecaprenyl phosphate-4-amino-4-deoxy-L-arabinose  (cytosol)

612. ijo1366_ECOLI_389_ALLPI
   all6p ⇌ Allulose 6-phosphate  (cytosol)

613. ijo1366_ECOLI_926_PSD140
   H+ + Phosphatidylserine (ditetradecanoyl, n-C14:0) → CO2 + Phosphatidylethanolamine (ditetradecanoyl, n-C14:0)  (cytosol)

614. ijo1366_ECOLI_140_NADPHQR4
   NADPH + H+ + 2dmmq8 → 2-Demethylmenaquinol 8 + NADP  (cytosol)

615. rxn02724 (R03863)
   NAD + Leukotriene B4 ⇌ NADH + H+ + 12-Keto-LTB4  (cytosol)

616. ijo1366_ECOLI_629_CMPN
   H2O + CMP → ribose-5-phosphate + csn  (cytosol)

617. ijo1366_ECOLI_1133_RPI
   ribose-5-phosphate ⇌ ru5p-D  (cytosol)

618. ijo1366_ECOLI_1137_DB4PS
   ru5p-D → for + H+ + db4p  (cytosol)

619. ijo1366_ECOLI_261_RBFSa
   4r5au + db4p → 2 H2O + Phosphate + dmlz  (cytosol)

620. ijo1366_ECOLI_19_RBFSb
   2 dmlz → Riboflavin + 4r5au  (cytosol)

621. ijo1366_ECOLI_894_FLVRx
   NADH + H+ + Riboflavin → NAD + rbflvrd  (cytosol)

622. ECOLI_27_FEOXAMR3
   rbflvrd + 2 Generic ferrioxamine-Fe-III → 2 Fe2+ + 2 H+ + Riboflavin + 2 feoxam-un  (cytosol)

623. ijo1366_ECOLI_1138_A5PISO
   ru5p-D ⇌ ara5p  (cytosol)

624. ijo1366_ECOLI_639_CSND
   H2O + H+ + csn → ura + NH3  (cytosol)

625. Pyrimidine oxygenase (ijo1366_PYROX)
   NADH + O2 + H+ + ura → NAD + Ureidoacrylate peracid  (cytosol)

626. ijo1366_ECOLI_722_DURIPP
   Phosphate + Deoxyuridine ⇌ ura + deoxyribose-1-phosphate  (cytosol)

627. ijo1366_ECOLI_701_PUNP6
   Phosphate + Deoxyinosine ⇌ HYXN + deoxyribose-1-phosphate  (cytosol)

628. ijo1366_ECOLI_1129_FRULYSE
   Psicoselysine ⇌ Fructoselysine  (cytosol)

629. NADH:hydrogen-peroxide oxidoreductase (R00090)
   NADH + H2O2 + H+ → 2 H2O + NAD  (cytosol)

630. Mannose-1-phosphate guanylyltransferase (GDP) (ijo1366_MAN1PT2)
   gdp + H+ + man1p → Phosphate + GDP-mannose  (cytosol)

631. ECOLI_805_GDPMNP
   H2O + GDP-mannose → 2 H+ + GMP + C03812  (cytosol)

632. ijo1366_ECOLI_406_AGM3PA
   H2O + N-Acetyl-D-glucosamine(anhydrous)N-Acetylmuramyl-tripeptide → L-alanine-D-glutamate-meso-2,6-diaminoheptanedioate + N-Acetyl-D-glucosamine(anhydrous)N-Acetylmuramic acid  (cytosol)

633. ijo1366_ECOLI_1159_ACMAMUT
   uacmamu + Undecaprenyl diphospho N-acetyl-glucosamine → udp + H+ + Undecaprenyl-diphospho-N-acetylglucosamine-N-acetylmannosaminuronate  (cytosol)

634. L-Threonine racemase (R01467)
   L-Threonine ⇌ D-Threonine  (cytosol)

635. ijo1366_ECOLI_178_IPMD
   NAD + 3c2hmp → NADH + H+ + 3c4mop  (cytosol)

636. ijo1366_ECOLI_180_OMCDC
   H+ + 3c4mop → CO2 + 4mop  (cytosol)

637. ijo1366_ECOLI_949_NTPP9
   H2O + ITP → PPi + H+ + imp  (cytosol)

638. ijo1366_ECOLI_944_NTD11
   H2O + imp → Phosphate + ins  (cytosol)

639. ijo1366_ECOLI_947_INSH
   H2O + ins → rib-D + HYXN  (cytosol)

640. ijo1366_ECOLI_945_IMPD
   H2O + NAD + imp → NADH + H+ + xmp  (cytosol)

641. ijo1366_ECOLI_862_GTPCI
   H2O + GTP → for + H+ + ahdt  (cytosol)

642. ijo1366_ECOLI_17_CPGNR2
   2 cpgn + Reduced FMN → 2 Fe2+ + fmn + 2 H+ + 2 cpgn-un  (cytosol)

643. ijo1366_ECOLI_1114_ORPT
   PPi + orot5p ⇌ PRPP + orot  (cytosol)

644. ijo1366_ECOLI_548_ATPPRT
   ATP + PRPP → PPi + prbatp  (cytosol)

645. ijo1366_ECOLI_1009_PRATPP
   H2O + prbatp → PPi + H+ + prbamp  (cytosol)

646. ijo1366_ECOLI_1008_PRAMPC
   H2O + prbamp → prfp  (cytosol)

647. ijo1366_ECOLI_1126_PRMICI
   prfp ⇌ prlp  (cytosol)

648. rxn02016 (R02798)
   H2O + 3alpha,12alpha-Dihydroxy-5beta-chol-6-enoate → Cholate  (cytosol)

649. ijo1366_ECOLI_1088_MLTP1
   Phosphate + Maltopentaose ⇌ Glucose-1-phosphate + maltttr  (cytosol)

650. ditrans,pentacis-octaprenyl-diphosphate:isopentenyl-diphosphateoctaprenylcistransferase (R08752)
   ipdp + ditrans,pentacis-Octaprenyl diphosphate ⇌ PPi + ditrans,hexacis-Nonaprenyl diphosphate  (cytosol)

651. 4,5-dihydroxy-2,3-pentanedione cyclization (spontaneous) (ijo1366_DHPTDCs2)
   dhptd → (2R,4S)-2-methyl-2,4-dihydroxydihydrofuran-3-one  (cytosol)

652. ijo1366_ECOLI_990_PAPA180
   H2O + 1,2-dioctadecanoyl-sn-glycerol 3-phosphate → 1,2-Diacyl-sn-glycerol (dioctadecanoyl, n-C18:0) + Phosphate  (cytosol)

653. ECOLI_546_PPK2r
   ATP + PPi ⇌ ADP + C03279  (cytosol)

654. ijo1366_ECOLI_1026_TRE6PH
   H2O + tre6p → D-Glucose + D-glucose-6-phosphate  (cytosol)

655. Pyranose:oxygen 2-oxidoreductase (R00302)
   O2 + D-Glucose ⇌ H2O2 + 2-Dehydro-D-glucose  (cytosol)

656. rxn02841 (R04048)
   O2 + 2-Dehydro-D-glucose ⇌ H2O2 + 2-Dehydro-D-glucono-1,5-lactone  (cytosol)

657. rxn01922 (R02659)
   2dhguln ⇌ H2O + 2-Dehydro-D-glucono-1,5-lactone  (cytosol)

658. ijo1366_ECOLI_189_3HCINNMH
   3-hydroxycinnamic acid + NADH + O2 + H+ → H2O + NAD + 2,3-dihydroxicinnamic acid  (cytosol)

659. ijo1366_ECOLI_690_DHCINDO
   O2 + 2,3-dihydroxicinnamic acid → H+ + 2-hydroxy-6-ketononatrienedioate  (cytosol)

660. 21-Hydroxysteroid:NAD+ 21-oxidoreductase (R03043)
   NAD + Pregnan-21-ol ⇌ NADH + H+ + Pregnan-21-al  (cytosol)

661. ijo1366_ECOLI_351_GLCS1
   ADPglucose → ADP + H+ + glycogen  (cytosol)

662. ijo1366_ECOLI_265_APRAUR
   NADPH + H+ + 5apru → NADP + 5aprbu  (cytosol)

663. ijo1366_ECOLI_264_PMDPHT
   H2O + 5aprbu → Phosphate + 4r5au  (cytosol)

664. ijo1366_ECOLI_696_DHORD2
   dhor-S + Q → orot + QH2  (cytosol)

665. ijo1366_ECOLI_29_SADH
   2 H2O + 2 H+ + N2-Succinyl-L-arginine → CO2 + 2 NH3 + N2-Succinyl-L-ornithine  (cytosol)

666. ijo1366_ECOLI_409_AGM4PA
   H2O + N-Acetyl-D-glucosamine(anhydrous)N-Acetylmuramyl-tetrapeptide → L-alanine-D-glutamate-meso-2,6-diaminoheptanedioate-D-alanine + N-Acetyl-D-glucosamine(anhydrous)N-Acetylmuramic acid  (cytosol)

667. ijo1366_ECOLI_1071_UM4PL
   ATP + uamr + L-alanine-D-glutamate-meso-2,6-diaminoheptanedioate-D-alanine → ADP + Phosphate + H+ + um4p  (cytosol)

668. ijo1366_ECOLI_1033_UM4PCP
   H2O + um4p → D-Alanine + ugmd  (cytosol)

669. ijo1366_ECOLI_5_ALAALAr
   ATP + 2 D-Alanine ⇌ ADP + Phosphate + H+ + alaala  (cytosol)

670. ijo1366_ECOLI_379_DAAD
   H2O + FAD + D-Alanine → Pyruvate + NH3 + fadh2  (cytosol)

671. ijo1366_ECOLI_580_ACOAD1f
   FAD + btcoa ⇌ b2coa + fadh2  (cytosol)

672. ijo1366_ECOLI_494_NDPK1
   ATP + gdp ⇌ ADP + GTP  (cytosol)

673. 3-hydroxyacyl-CoA dehydrogenase (3-oxododecanoyl-CoA) (ijo1366_HACD5)
   NADH + H+ + 3oddcoa ⇌ NAD + 3hddcoa  (cytosol)

674. ijo1366_ECOLI_196_ECOAH5
   3hddcoa ⇌ H2O + dd2coa  (cytosol)

675. ijo1366_ECOLI_1068_ALAGLUE
   L-alanine-D-glutamate ⇌ L-alanine-L-glutamate  (cytosol)

676. ijo1366_R00829
   CoA + oxadpcoa → Acetyl-CoA + Succinyl-CoA  (cytosol)

677. ijo1366_ECOLI_155_MCITD
   2-Methylcitrate → H2O + cis-2-Methylaconitate  (cytosol)

678. 1,2-dihydrosantonin:NADP+ 1,2-oxidoreductase (R03883)
   NADP + 1,2-Dihydrosantonin ⇌ NADPH + H+ + alpha-Santonin  (cytosol)

679. NADH:oxygen oxidoreductase (R07171)
   NADH + O2 + H+ ⇌ NAD + H2O2  (cytosol)

680. ijo1366_ECOLI_268_5DGLCNR
   NADPH + H+ + 5dglcn ⇌ NADP + glcn  (cytosol)

681. ijo1366_ECOLI_496_GNK
   ATP + glcn → ADP + H+ + 6pgc  (cytosol)

682. ijo1366_ECOLI_167_OMPHHX
   0.5 O2 + 2-Octaprenyl-6-methoxyphenol → 2-Octaprenyl-6-methoxy-1,4-benzoquinol  (cytosol)

683. ijo1366_ECOLI_97_LPLIPAL2E180
   2-Acyl-sn-glycero-3-phosphoethanolamine (n-C18:0) + H2O → H+ + g3pe + ocdca  (cytosol)

684. ijo1366_ECOLI_561_SHKK
   ATP + skm → ADP + H+ + skm5p  (cytosol)

685. ijo1366_ECOLI_952_LACZ
   H2O + LACT → D-Glucose + gal  (cytosol)

686. (R)-2-Hydroxyacid:NADP+ oxidoreductase (R05694)
   NADP + (S)-3-Sulfolactate ⇌ NADPH + H+ + 3-Sulfopyruvate  (cytosol)

687. Acylphosphatase (C16:1) (ijo1366_APH161)
   H2O + Hexadecanoyl-phosphate (n-C16:1) → Phosphate + 2 H+ + Hexadecenoate (n-C16:1)  (cytosol)

688. ECOLI_1046_HDCOAI
   Hexadecenoyl-CoA (n-C16:1CoA) → hdcoa  (cytosol)

689. Ring 1,2-epoxyphenylacetyl-CoA isomerase (oxepin-CoA forming) (ijo1366_REPHACCOAI)
   Ring 1,2-epoxyphenylacetyl-CoA ⇌ 2-oxepin-2(3H)-ylideneacetyl-CoA  (cytosol)

690. ijo1366_ECOLI_260_PPCDC
   H+ + (R)-4'-Phosphopantothenoyl-L-cysteine → CO2 + pan4p  (cytosol)

691. ijo1366_ECOLI_521_PTPATi
   ATP + H+ + pan4p → PPi + dpcoa  (cytosol)

692. ijo1366_ECOLI_474_DPCOAK
   ATP + dpcoa → ADP + CoA + H+  (cytosol)

693. ijo1366_ECOLI_407_AGM4PH
   H2O + N-Acetyl-D-glucosamine(anhydrous)N-Acetylmuramyl-tetrapeptide → N-Acetyl-D-glucosamine + 1,6-anhydrous-N-Acetylmuramyl-tetrapeptide  (cytosol)

694. ijo1366_ECOLI_130_DDGALK
   ATP + 2dh3dgal → ADP + H+ + 2-Dehydro-3-deoxy-D-galactonate 6-phosphate  (cytosol)

695. ijo1366_ECOLI_790_GALCTD
   galct-D → H2O + 5dh4dglc  (cytosol)

696. ijo1366_ECOLI_995_PGPP120
   H2O + Phosphatidylglycerophosphate (didodecanoyl, n-C12:0) → Phosphate + Phosphatidylglycerol (didodecanoyl, n-C12:0)  (cytosol)

697. ijo1366_ECOLI_1005_PPGPPDP
   H2O + ppgpp → PPi + gdp  (cytosol)

698. taxifolin,NADH:oxygen oxidoreductase (8-hydroxylating) (R03637)
   NADH + O2 + H+ + Taxifolin ⇌ H2O + NAD + 2,3-Dihydrogossypetin  (cytosol)

699. Nucleoside triphosphate tripolyhydrolase (ijo1366_NTPTP2)
   H2O + GTP → gsn + Triphosphate  (cytosol)

700. ijo1366_ECOLI_541_NADK
   ATP + NAD → NADP + ADP + H+  (cytosol)

701. ijo1366_ECOLI_84_2AGPEAT140
   2-Acyl-sn-glycero-3-phosphoethanolamine (n-C14:0) + ATP + ttdca → PPi + AMP + Phosphatidylethanolamine (ditetradecanoyl, n-C14:0)  (cytosol)

702. 7,4'-dihydroxyflavone,NADPH:oxygen oxidoreductase (R07714)
   2 NADPH + O2 + 2 H+ + 7,4'-Dihydroxyflavone → H2O + 2 NADP + 2,7,4'-Trihydroxyisoflavanone  (cytosol)

703. ijo1366_ECOLI_828_G5SADs
   glu5sa → H2O + H+ + 1pyr5c  (cytosol)

704. ijo1366_ECOLI_65_DHBD
   NAD + 23ddhb ⇌ NADH + H+ + 23dhb  (cytosol)

705. ijo1366_ECOLI_66_DHBS
   ATP + H+ + 23dhb → PPi + 23dhba  (cytosol)

706. ECOLI_231_KAT7
   CoA + 3ohdcoa → Acetyl-CoA + tdcoa  (cytosol)

707. ECOLI_20_FE3HOXR2
   2 fe3hox + Reduced FMN → 2 Fe2+ + fmn + 2 H+ + 2 fe3hox-un  (cytosol)

708. ijo1366_ECOLI_127_LPLIPAL2A120
   2-dodecanoyl-sn-glycerol 3-phosphate + H2O → 2 H+ + Glycerol-3-phosphate + ddca  (cytosol)

709. ijo1366_ECOLI_102_2AGPGAT120
   2-Acyl-sn-glycero-3-phosphoglycerol (n-C12:0) + ATP + ddca → PPi + AMP + Phosphatidylglycerol (didodecanoyl, n-C12:0)  (cytosol)

710. ijo1366_ECOLI_863_NTP3
   H2O + GTP → Phosphate + gdp + H+  (cytosol)

711. ijo1366_ECOLI_181_3KGK
   ATP + 3dhguln → 3-keto-L-gulonate-6-phosphate + ADP + H+  (cytosol)

712. ijo1366_ECOLI_317_AMANK
   ATP + acmana → ADP + H+ + acmanap  (cytosol)

713. ijo1366_ECOLI_738_FADRx2
   NADPH + FAD + H+ → NADP + fadh2  (cytosol)

714. ATP:thymidine 5'-phosphotransferase (R01571)
   AMP + thymd ⇌ adn + dtmp  (cytosol)

715. rxn03966 (R05696)
   O2 + adn ⇌ H2O2 + 5'-Dehydroadenosine  (cytosol)

716. ijo1366_ECOLI_476_DTMPK
   ATP + dtmp ⇌ ADP + dTDP  (cytosol)

717. ijo1366_ECOLI_475_NDPK4
   ATP + dTDP ⇌ ADP + TTP  (cytosol)

718. ijo1366_ECOLI_401_AMPN
   H2O + AMP → ribose-5-phosphate + Adenine  (cytosol)

719. ijo1366_ECOLI_16_CPGNR1
   fadh2 + 2 cpgn → FAD + 2 Fe2+ + 2 H+ + 2 cpgn-un  (cytosol)

720. ijo1366_ECOLI_312_AGPR
   NADP + Phosphate + acg5sa ⇌ NADPH + H+ + acg5p  (cytosol)

721. ijo1366_ECOLI_799_RNDR2b
   gdp + Glutaredoxin (reduced) → H2O + dGDP + Glutaredoxin (oxidized)  (cytosol)

722. ijo1366_ECOLI_854_GRXR
   2 GSH + Glutaredoxin (oxidized) → gthox + Glutaredoxin (reduced)  (cytosol)